Inositol phosphate metabolism in Helicobacter pylori Hp H 5b
Subsystem of AGORA2 Helicobacter pylori Hp H 5b, a genome-scale metabolic model of Helicobacter pylori Hp H 5b, version 2.01. It holds 3 reactions and 4 genes.
Reactions are grouped by the subsystem they have in other AGORA2 strains.

- ATP + 1D-myo-inositol 1,4,5-trisphosphate(6-) => ADP + H+ + 1D-myo-inositol 1,3,4,5-tetrakisphosphate(8-) in the cytoplasm. Inositol-1, 4, 5-Trisphosphate 3-Kinase, encoded by AYS03_RS02000 or WP_000833862.1. MetaNetX MNXR101564.
- H2O + myo-inositol hexakisphosphate(12-) <=> myo-inositol 1,3,4,5,6-pentakisphosphate(10-) + phosphate in the cytoplasm. myo-Inositol-hexakisphosphate 6-phosphohydrolase, encoded by AYS03_RS04315.
- ATP + 1-phosphatidyl-1D-myo-inositol 4-phosphate(3-) <=> ADP + H+ + phosphatidylinositol 4,5-bisphosphate in the cytoplasm. ATP:1-phosphatidyl-1D-myo-inositol-4-phosphate 5-phosphotransferase, encoded by WP_001164317.1.

Genes: AYS03_RS02000, WP_000833862.1, AYS03_RS04315, WP_001164317.1